A KEGG organism pathway
Organism: Burkholderia humptydooensis 2002721687 (Prokaryotes > Bacteria > Betaproteobacteria > Burkholderia)
Genes are placed on KEGG's reference pathway by orthology. The organism may not use every step.

Reaction sequence 1:
Step 1: Benzoate => (1R,6S)-1,6-Dihydroxycyclohexa-2,4-diene-1-carboxylate. Benzoate + NADH + H+ + Oxygen <=> (1R,6S)-1,6-Dihydroxycyclohexa-2,4-diene-1-carboxylate + NAD+ (R05621, EC 1.14.12.10). Catalysed by benzoate/toluate 1,2-dioxygenase subunit alpha: benA (BW21_4622); benzoate/toluate 1,2-dioxygenase subunit beta: benB (BW21_4621); benzoate/toluate 1,2-dioxygenase reductase component: benC (BW21_4620).
Step 2: (1R,6S)-1,6-Dihydroxycyclohexa-2,4-diene-1-carboxylate => Catechol. (1R,6S)-1,6-Dihydroxycyclohexa-2,4-diene-1-carboxylate + NAD+ <=> Catechol + NADH + CO2 + H+ (R00813, EC 1.3.1.25). Catalysed by dihydroxycyclohexadiene carboxylate dehydrogenase: BW21_4619.
Step 3: New starting compound: Toluate => cis-1,2-Dihydroxy-4-methylcyclohexa-3,5-diene-1-carboxylate. Toluate + Oxygen + NADH + H+ <=> cis-1,2-Dihydroxy-4-methylcyclohexa-3,5-diene-1-carboxylate + NAD+ (R05290, EC 1.14.12.-). Catalysed by benzoate/toluate 1,2-dioxygenase subunit alpha: benA; benzoate/toluate 1,2-dioxygenase subunit beta: benB; benzoate/toluate 1,2-dioxygenase reductase component: benC.
Step 4: cis-1,2-Dihydroxy-4-methylcyclohexa-3,5-diene-1-carboxylate => 4-Methylcatechol. cis-1,2-Dihydroxy-4-methylcyclohexa-3,5-diene-1-carboxylate + NAD+ <=> 4-Methylcatechol + CO2 + NADH + H+ (R05292, EC 1.3.1.67). Catalysed by dihydroxycyclohexadiene carboxylate dehydrogenase: BW21_4619.
Step 5: New starting compound: o-Toluate => 1,2-Dihydroxy-6-methylcyclohexa-3,5-dienecarboxylate. o-Toluate + Oxygen + NADH + H+ <=> 1,2-Dihydroxy-6-methylcyclohexa-3,5-dienecarboxylate + NAD+ (R05428, EC 1.14.12.-). Catalysed by benzoate/toluate 1,2-dioxygenase subunit alpha: benA; benzoate/toluate 1,2-dioxygenase subunit beta: benB; benzoate/toluate 1,2-dioxygenase reductase component: benC.
Step 6: 1,2-Dihydroxy-6-methylcyclohexa-3,5-dienecarboxylate => 2,3-Dihydroxytoluene. 1,2-Dihydroxy-6-methylcyclohexa-3,5-dienecarboxylate + NAD+ <=> 2,3-Dihydroxytoluene + NADH + CO2 + H+ (R05314, EC 1.3.1.68). Catalysed by dihydroxycyclohexadiene carboxylate dehydrogenase: BW21_4619.
Step 7: New starting compound: m-Methylbenzoate => 1,6-Dihydroxy-5-methylcyclohexa-2,4-dienecarboxylate. m-Methylbenzoate + NADH + Oxygen + H+ <=> 1,6-Dihydroxy-5-methylcyclohexa-2,4-dienecarboxylate + NAD+ (R05665, EC 1.14.12.-). Catalysed by benzoate/toluate 1,2-dioxygenase subunit alpha: benA; benzoate/toluate 1,2-dioxygenase subunit beta: benB; benzoate/toluate 1,2-dioxygenase reductase component: benC.
Step 8: 1,6-Dihydroxy-5-methylcyclohexa-2,4-dienecarboxylate => 2,3-Dihydroxytoluene. 1,6-Dihydroxy-5-methylcyclohexa-2,4-dienecarboxylate + NAD+ <=> 2,3-Dihydroxytoluene + CO2 + NADH + H+ (R05309, EC 1.3.1.-). Catalysed by dihydroxycyclohexadiene carboxylate dehydrogenase: BW21_4619.

Further reactions:
- p-Tolualdehyde => Toluate. p-Tolualdehyde + NADP+ + H2O <=> Toluate + NADPH + H+ (R05289, EC 1.2.1.28). Catalysed by benzaldehyde dehydrogenase (NAD): BW21_3120.
- 2-Methylbenzaldehyde => o-Toluate. 2-Methylbenzaldehyde + NADP+ + H2O <=> o-Toluate + NADPH + H+ (R05663, EC 1.2.1.28). Catalysed by benzaldehyde dehydrogenase (NAD): BW21_3120.
- 3-Methylbenzaldehyde => m-Methylbenzoate. 3-Methylbenzaldehyde + NADP+ + H2O <=> m-Methylbenzoate + NADPH + H+ (R05664, EC 1.2.1.28). Catalysed by benzaldehyde dehydrogenase (NAD): BW21_3120.
- 2-Hydroxy-2,4-pentadienoate => 4-Hydroxy-2-oxopentanoate. 2-Hydroxy-2,4-pentadienoate + H2O <=> 4-Hydroxy-2-oxopentanoate (R02601, EC 4.2.1.80). Catalysed by 2-keto-4-pentenoate hydratase: mhpD (BW21_2673).
- 4-Hydroxy-2-oxopentanoate => Pyruvate + Acetaldehyde. Acetaldehyde + Pyruvate <=> 4-Hydroxy-2-oxopentanoate (R00750, EC 4.1.3.39). Catalysed by 4-hydroxy 2-oxovalerate aldolase: dmpG (BW21_2671), dmpG (BW21_4722).
- Acetaldehyde <=> Acetyl-CoA. Acetaldehyde + CoA + NAD+ <=> Acetyl-CoA + NADH + H+ (R00228, EC 1.2.1.10). Catalysed by acetaldehyde dehydrogenase: BW21_2672, BW21_4721.
- 2-Hydroxy-5-methyl-cis,cis-muconate <=> 2-Oxo-5-methyl-cis-muconate (R05389, EC 5.3.2.6). Catalysed by 4-oxalocrotonate tautomerase: BW21_4734.
- Toluate => cis-1,2-Dihydroxy-4-methylcyclohexa-3,5-diene-1-carboxylate. Toluate + Oxygen + NADPH + H+ <=> cis-1,2-Dihydroxy-4-methylcyclohexa-3,5-diene-1-carboxylate + NADP+ (R05291, EC 1.14.12.-). Catalysed by benzoate/toluate 1,2-dioxygenase subunit alpha: benA; benzoate/toluate 1,2-dioxygenase subunit beta: benB; benzoate/toluate 1,2-dioxygenase reductase component: benC.
- cis-1,2-Dihydroxy-4-methylcyclohexa-3,5-diene-1-carboxylate => 4-Methylcatechol. cis-1,2-Dihydroxy-4-methylcyclohexa-3,5-diene-1-carboxylate + NADP+ <=> 4-Methylcatechol + CO2 + NADPH + H+ (R05293, EC 1.3.1.67). Catalysed by dihydroxycyclohexadiene carboxylate dehydrogenase: BW21_4619.

The pathway described above: Xylene degradation - Burkholderia humptydooensis 2002721687
KEGG pathway bul00622
Class: Metabolism > Xenobiotics biodegradation and metabolism

Modules complete in this genome:
- Benzoate degradation, benzoate => catechol / methylbenzoate => methylcatechol (M00551)
